BIN_10_SEED_model (celawson87/reverseEcology): Starch and sucrose metabolism
Organism: an organism or community that the file does not name
4 reactions and 6 genes.
The model file names no subsystems; reactions are grouped by the subsystem or pathway that their identifiers have in BiGG, VMH, KEGG or MetaCyc, so a group may be only a fragment of its pathway.

1. 1,4-beta-D-Glucan glucohydrolase, EC 3.2.1.21
   H2O + CELB -> 2 D-Glucose  (cytosol_0)
   Genes: kb|g.261665.CDS.599

2. beta-D-Glucoside glucohydrolase, EC 3.2.1.21
   H2O + CELB -> 2 beta-D-Glucose  (cytosol_0)
   Genes: kb|g.261665.CDS.599

3. ATP:alpha-D-glucose-1-phosphate adenyltransferase, EC 2.7.7.27
   ATP + Glucose-1-phosphate <-> ADPglucose + PPi  (cytosol_0)
   Genes: kb|g.261665.CDS.431 and unknown gene

4. alpha-D-Glucoside glucohydrolase, EC 3.2.1.20
   Maltose + H2O -> 2 D-Glucose  (cytosol_0)
   Genes: (kb|g.261665.CDS.754 or kb|g.261665.CDS.465) or (kb|g.261665.CDS.971 or kb|g.261665.CDS.972)

Genes: kb|g.261665.CDS.599, kb|g.261665.CDS.431, kb|g.261665.CDS.754, kb|g.261665.CDS.465, kb|g.261665.CDS.971, kb|g.261665.CDS.972